A KEGG organism pathway
Organism: Escherichia coli W (Prokaryotes > Bacteria > Enterobacteria > Escherichia)
Projected from a reference pathway through KEGG orthologs, so not all of it need apply to this organism.

Reactions
L-Selenocysteine => L-Alanine + Hydrogen selenide. L-Selenocysteine + Reduced acceptor <=> Hydrogen selenide + L-Alanine + Acceptor (R03599, EC 4.4.1.16). Catalysed by cysteine desulfurase / selenocysteine lyase: sufS (ECW_m1847).
Hydrogen selenide => Selenophosphoric acid. ATP + Hydrogen selenide + H2O <=> AMP + Selenophosphoric acid + Orthophosphate (R03595, EC 2.7.9.3). Catalysed by selenide, water dikinase: selD (ECW_m1933).
L-Seryl-tRNA(Sec) + Selenophosphoric acid => L-Selenocysteinyl-tRNA(Sec). L-Seryl-tRNA(Sec) + Selenophosphoric acid <=> L-Selenocysteinyl-tRNA(Sec) + Orthophosphate (R08219, EC 2.9.1.1). Catalysed by L-seryl-tRNA(Ser) seleniumtransferase: selA (ECW_m3866).
Selenate => Adenylyl selenate. ATP + Selenate <=> Diphosphate + Adenylyl selenate (R04929, EC 2.7.7.4). Catalysed by sulfate adenylyltransferase subunit 1: cysN (ECW_m2957); sulfate adenylyltransferase subunit 2: cysD (ECW_m2958).
L-Selenocysteine => L-Selenocystathionine. O-Phosphorylhomoserine + L-Selenocysteine <=> L-Selenocystathionine + Orthophosphate (R04944, EC 2.5.1.48). Catalysed by cystathionine gamma-synthase: metB (ECW_m4296).
L-Selenocystathionine => Selenohomocysteine. L-Selenocystathionine + H2O <=> Selenohomocysteine + Ammonia + Pyruvate (R04941, EC 4.4.1.13). Catalysed by cysteine-S-conjugate beta-lyase: metC (ECW_m3279); cysteine-S-conjugate beta-lyase: malY (ECW_m1788).
Selenohomocysteine => L-Selenomethionine. Selenohomocysteine + 5-Methyltetrahydropteroyltri-L-glutamate <=> L-Selenomethionine + Tetrahydropteroyltri-L-glutamate (R09365, EC 2.1.1.13, 2.1.1.14). Catalysed by 5-methyltetrahydrofolate--homocysteine methyltransferase: metH (ECW_m4378); 5-methyltetrahydropteroyltriglutamate--homocysteine methyltransferase: metE (ECW_m4131).
L-Selenomethionine => Selenomethionyl-tRNA(Met). ATP + L-Selenomethionine + tRNA(Met) <=> AMP + Diphosphate + Selenomethionyl-tRNA(Met) (R04773, EC 6.1.1.10). Catalysed by methionyl-tRNA synthetase: metG (ECW_m2316).
L-Selenocysteine => L-Selenocystathionine. O-Succinyl-L-homoserine + L-Selenocysteine <=> L-Selenocystathionine + Succinate (R04946, EC 2.5.1.48). Catalysed by cystathionine gamma-synthase: metB.
Selenate => Selenite. Selenite + H2O + Ferricytochrome c <=> Selenate + Ferrocytochrome c (R07229, EC 1.97.1.9). Catalysed by Tat-targeted selenate reductase subunit YnfE: ynfE (ECW_m1752); Tat-targeted selenate reductase subunit YnfF: ynfF (ECW_m1753); putative selenate reductase: ygfK (ECW_m3131); putative selenate reductase molybdopterin-binding subunit: xdhD (ECW_m3134); putative selenate reductase FAD-binding subunit: ygfM (ECW_m3133).
Selenite => Hydrogen selenide. Hydrogen selenide + 3 NADP+ + 3 H2O <=> Selenite + 3 NADPH + 5 H+ (R03596, EC 1.8.1.9). Catalysed by thioredoxin reductase (NADPH): trxB (ECW_m0998).
Methylselenic acid => Methaneselenol. 2 NADPH + 2 H+ + Methylselenic acid <=> 2 NADP+ + 2 H2O + Methaneselenol (R09372, EC 1.8.1.9). Catalysed by thioredoxin reductase (NADPH): trxB.

This pathway is Selenocompound metabolism - Escherichia coli W.
KEGG pathway elw00450
Class: Metabolism > Metabolism of other amino acids
